Cardiolipin Biosynthesis CL(18:1(9Z)/22:5(7Z,10Z,13Z,16Z,19Z)/16:0/20:4(5Z,8Z,11Z,14Z)) (SMP0293551)

Organism: Mus musculus
Category: Metabolite Pathway / Metabolic

Summary:
Cardiolipin (CL) is an important component of the inner mitochondrial membrane where it constitutes about 20% of the total lipid composition. It is essential for the optimal function of numerous enzymes that are involved in mitochondrial energy metabolism (Wikipedia). Cardiolipin biosynthesis occurs mainly in the mitochondria, but there also exists an alternative synthesis route for CDP-diacylglycerol that takes place in the endoplasmic reticulum. This second route may supplement this pathway. All membrane-localized enzymes are coloured dark green in the image. First, dihydroxyacetone phosphate (or glycerone phosphate) from glycolysis is used by the cytosolic enzyme glycerol-3-phosphate dehydrogenase [NAD(+)] to synthesize sn-glycerol 3-phosphate. Second, the mitochondrial outer membrane enzyme glycerol-3-phosphate acyltransferase esterifies an acyl-group to the sn-1 position of sn-glycerol 3-phosphate to form 1-acyl-sn-glycerol 3-phosphate (lysophosphatidic acid or LPA). Third, the enzyme 1-acyl-sn-glycerol-3-phosphate acyltransferase converts LPA into phosphatidic acid (PA or 1,2-diacyl-sn-glycerol 3-phosphate) by esterifying an acyl-group to the sn-2 position of the glycerol backbone. PA is then transferred to the inner mitochondrial membrane to continue cardiolipin synthesis. Fourth, magnesium-dependent phosphatidate cytidylyltransferase catalyzes the conversion of PA into CDP-diacylglycerol. Fifth, CDP-diacylglycerol--glycerol-3-phosphate 3-phosphatidyltransferase synthesizes phosphatidylglycerophosphate (PGP). Sixth, phosphatidylglycerophosphatase and protein-tyrosine phosphatase dephosphorylates PGP to form phosphatidylglycerol (PG). Last, cardiolipin synthase catalyzes the synthesis of cardiolipin by transferring a phosphatidyl group from a second CDP-diacylglycerol to PG. It requires a divalent metal cation cofactor.

Reactions among these elements:
1. Dihydroxyacetone phosphate + NADH => Glycerol 3-phosphate + NAD; enzyme: Glycerol-3-phosphate dehydrogenase [NAD(+)], cytoplasmic (Gpd1)
2. Oleoyl-CoA + Glycerol 3-phosphate => Coenzyme A + LysoPA(18:1(9Z)/0:0); enzyme: Glycerol-3-phosphate acyltransferase (Gpam), glycerol-3-phosphate acyltransferase
3. LysoPA(18:1(9Z)/0:0) + Clupanodonoyl-CoA => PA(18:1(9Z)/22:5(7Z,10Z,13Z,16Z,19Z)) + Coenzyme A; enzyme: 1-Acyl-sn-glycerol-3-phosphate acyltransferase epsilon (Agpat5)
4. Cytidine triphosphate + PA(18:1(9Z)/22:5(7Z,10Z,13Z,16Z,19Z)) => Pyrophosphate + CDP-DG(18:1(9Z)/22:5(7Z,10Z,13Z,16Z,19Z)); enzyme: Phosphatidate cytidylyltransferase 2 (Cds2)
5. CDP-DG(18:1(9Z)/22:5(7Z,10Z,13Z,16Z,19Z)) + Glycerol 3-phosphate => PGP(18:1(9Z)/22:5(7Z,10Z,13Z,16Z,19Z)) + Cytidine monophosphate; enzyme: CDP-diacylglycerol--glycerol-3-phosphate 3-phosphatidyltransferase, mitochondrial (Pgs1)

Proteins:
Glycerol-3-phosphate dehydrogenase [NAD(+)], cytoplasmic (Gpd1, P13707); Glycerol-3-phosphate dehydrogenase [NAD(+)], cytoplasmic (Gpd1, Q5DTS5); 1-Acyl-sn-glycerol-3-phosphate acyltransferase epsilon (Agpat5, Q9D1E8); 1-acyl-sn-glycerol-3-phosphate acyltransferase epsilon (Agpat5, Q8CGN6); Phosphatidate cytidylyltransferase 2 (Cds2, Q99L43); Phosphatidate cytidylyltransferase 2 (Cds2, Q6NSU1); CDP-diacylglycerol--glycerol-3-phosphate 3-phosphatidyltransferase, mitochondrial (Pgs1, Q8BHF7); CDP-diacylglycerol--glycerol-3-phosphate 3-phosphatidyltransferase, mitochondrial (Pgs1, Q8R4R7); Phosphatidylglycerophosphatase and protein-tyrosine phosphatase 1 (Ptpmt1, Q66GT5); Phosphatidylglycerophosphatase and protein-tyrosine phosphatase 1 (Ptpmt1, Q9D622); Glycerol-3-phosphate acyltransferase; Cardiolipin synthase

Genes in the diagram:
Gpam, Crls1

Metabolites:
CDP-DG(16:0/20:4(5Z,8Z,11Z,14Z)); CDP-DG(18:1(9Z)/22:5(7Z,10Z,13Z,16Z,19Z)); Clupanodonoyl-CoA; Coenzyme A; Cytidine monophosphate; Cytidine triphosphate; Dihydroxyacetone phosphate; Glycerol 3-phosphate; Hydrogen Ion; LysoPA(18:1(9Z)/0:0); NAD; NADH; Oleoyl-CoA; PA(18:1(9Z)/22:5(7Z,10Z,13Z,16Z,19Z)); PG(16:0/16:0); PGP(18:1(9Z)/22:5(7Z,10Z,13Z,16Z,19Z)); Phosphate; Pyrophosphate; Water

References:
PMID 3027100, PMID 3755721, PMID 3015943, PMID 1721057, PMID 16682971, PMID 16141072